Propanoate metabolism in Streptococcus sp. HSISS2
Subsystem of 1316411.3 (emmamglass/PATHGENN), a genome-scale metabolic model of Streptococcus sp. HSISS2. It holds 4 reactions and 8 genes.
The model file names no subsystems; reactions are grouped by the subsystem or pathway that their identifiers have in BiGG, VMH, KEGG or MetaCyc, so a group may be only a fragment of its pathway.
Identifiers like smu:SMU_1115 are KEGG genes, often of other species, which seem to stand in for this genome's matching genes.

- 2-Hydroxybutyrate + NAD ⇌ NADH + H+ + 2-Oxobutyrate in the cytosol. 2-Hydroxybutyrate:NAD+ oxidoreductase (EC 1.1.1.27), encoded by smu:SMU_1115 or stc:str1280 or stj:SALIVA_0655.
- CoA + 2-Oxobutyrate ⇌ Formate + Propionyl-CoA in the cytosol. 2-Oxobutanoate formate lyase (EC 2.3.1.-, 2.3.1.54), encoded by stj:SALIVA_1726 or ssr:SALIVB_1775.
- Phosphate + Propionyl-CoA ⇌ CoA + Propionyl phosphate in the cytosol. PTAALT-RXN (EC 2.3.1.-, 2.3.1.222, 2.3.1.8), encoded by seqi:A6J79_10080.
- Propionate + ATP ⇌ Propionyl phosphate + ADP in the cytosol. ATP:propanoate phosphotransferase (EC 2.7.2.1, 2.7.2.15), encoded by achr:C2U31_11105 or ssr:SALIVB_1994.